Cardiolipin Biosynthesis CL(a-13:0/i-17:0/a-17:0/i-21:0) (SMP0046937, PW047843)

Organism: Homo sapiens
Category: Disease

Summary:
Cardiolipin (CL) is an important component of the inner mitochondrial membrane where it constitutes about 20% of the total lipid composition. It is essential for the optimal function of numerous enzymes that are involved in mitochondrial energy metabolism. (Wikipedia) Cardiolipin biosynthesis occurs mainly in the mitochondria, but there also exists an alternative synthesis route for CDP-diacylglycerol that takes place in the endoplasmic reticulum. This second route may supplement this pathway. All membrane-localized enzymes are coloured dark green in the image. First, dihydroxyacetone phosphate (or glycerone phosphate) from glycolysis is used by the cytosolic enzyme glycerol-3-phosphate dehydrogenase [NAD(+)] to synthesize sn-glycerol 3-phosphate. Second, the mitochondrial outer membrane enzyme glycerol-3-phosphate acyltransferase esterifies an acyl-group to the sn-1 position of sn-glycerol 3-phosphate to form 1-acyl-sn-glycerol 3-phosphate (lysophosphatidic acid or LPA). Third, the enzyme 1-acyl-sn-glycerol-3-phosphate acyltransferase converts LPA into phosphatidic acid (PA or 1,2-diacyl-sn-glycerol 3-phosphate) by esterifying an acyl-group to the sn-2 position of the glycerol backbone. PA is then transferred to the inner mitochondrial membrane to continue cardiolipin synthesis. Fourth, magnesium-dependent phosphatidate cytidylyltransferase catalyzes the conversion of PA into CDP-diacylglycerol. Fifth, CDP-diacylglycerol--glycerol-3-phosphate 3-phosphatidyltransferase synthesizes phosphatidylglycerophosphate (PGP). Sixth, phosphatidylglycerophosphatase and protein-tyrosine phosphatase dephosphorylates PGP to form phosphatidylglycerol (PG). Last, cardiolipin synthase catalyzes the synthesis of cardiolipin by transferring a phosphatidyl group from a second CDP-diacylglycerol to PG. It requires a divalent metal cation cofactor. Newly synthesized cardiolipins undergo remodeling, a process carried out by the enzyme tafazzin. A mutated tafazzin gene disrupts this post-synthetic remodeling and causes Barth syndrome (BTHS), an X-linked human disease (PMID: 16973164). BTHS patients seem to lack acyl specificity and consequently, many potential cardiolipin species can exist (PMID: 16226238).

Proteins:
Phosphatidate cytidylyltransferase 2 (CDS2, O95674); Cardiolipin synthase (CRLS1, Q9UJA2); CDP-diacylglycerol--glycerol-3-phosphate 3-phosphatidyltransferase, mitochondrial (PGS1, Q32NB8); Glycerol-3-phosphate acyltransferase 1, mitochondrial (GPAM, Q9HCL2); Glycerol-3-phosphate dehydrogenase [NAD(+)], cytoplasmic (GPD1, P21695); Phosphatidylglycerophosphatase and protein-tyrosine phosphatase 1 (PTPMT1, Q8WUK0); 1-acyl-sn-glycerol-3-phosphate acyltransferase epsilon (AGPAT5, Q9NUQ2)

Metabolites:
Anteisotridecanoyl-CoA; CDP-DG(a-13:0/i-17:0); CDP-DG(a-17:0/i-21:0); CL(a-13:0/i-17:0/a-17:0/i-21:0); Coenzyme A; Cytidine monophosphate; Cytidine triphosphate; Dihydroxyacetone phosphate; Glycerol 3-phosphate; Hydrogen Ion; Isoheptadecanoyl-CoA; LPA(a-13:0/0:0); NAD; NADH; PA(a-13:0/i-17:0); PG(a-13:0/i-17:0); PGP(a-13:0/i-17:0); Phosphate; Pyrophosphate; Water

Steps:
1. NADH + Dihydroxyacetone phosphate + Hydrogen Ion => NAD + Glycerol 3-phosphate; catalyst: Glycerol-3-phosphate dehydrogenase [NAD(+)], cytoplasmic (GPD1)
2. Anteisotridecanoyl-CoA + Glycerol 3-phosphate => Coenzyme A + LPA(a-13:0/0:0); catalyst: Glycerol-3-phosphate acyltransferase 1, mitochondrial (GPAM)
3. Isoheptadecanoyl-CoA + LPA(a-13:0/0:0) => Coenzyme A + PA(a-13:0/i-17:0); catalyst: 1-acyl-sn-glycerol-3-phosphate acyltransferase epsilon (AGPAT5)
4. Cytidine triphosphate + PA(a-13:0/i-17:0) => CDP-DG(a-13:0/i-17:0) + Pyrophosphate; catalyst: Phosphatidate cytidylyltransferase 2 (CDS2); EC 2.7.7.41
5. CDP-DG(a-13:0/i-17:0) + Glycerol 3-phosphate => Cytidine monophosphate + PGP(a-13:0/i-17:0); catalyst: CDP-diacylglycerol--glycerol-3-phosphate 3-phosphatidyltransferase, mitochondrial (PGS1); EC 2.7.8.5
6. Water + PGP(a-13:0/i-17:0) => Phosphate + PG(a-13:0/i-17:0); catalyst: Phosphatidylglycerophosphatase and protein-tyrosine phosphatase 1 (PTPMT1)
7. CDP-DG(a-17:0/i-21:0) + PG(a-13:0/i-17:0) => Cytidine monophosphate + CL(a-13:0/i-17:0/a-17:0/i-21:0); catalyst: Cardiolipin synthase (CRLS1)

Linked pathways:
Glycolysis via Dihydroxyacetone phosphate

References:
PMID 16678169, PMID 21173190, PMID 22409430, PMID 18238778, PMID 16460752, PMID 24549054, PMID 7772607, PMID 14702039, PMID 17974005